One subsystem of 1208_or_mb1_mdr_rdr_dp_mb2_lib_bz_fix (JorgeAEP/JorgeEspejel_MasterThesis), a genome-scale metabolic model of an organism or community that the file does not name: 110 reactions and 113 genes.
The model file names no subsystems; reactions are grouped by the subsystem or pathway that their identifiers have in BiGG, VMH, KEGG or MetaCyc, so a group may be only a fragment of its pathway.

reaction | equation | compartment | EC | gene rule | PMID
4-Hydroxy-L-threonine kinase | 4-Hydroxy-L-threonine + ATP → ADP + H+ + O-Phospho-4-hydroxy-L-threonine | cytosol | 2.7.1 | - | -
Acyl-carrier protein synthase | Apoprotein + CoA → Acyl carrier protein + Adenosine 3',5'-bisphosphate | cytosol | 2.7.8.7 | GJPKOK_01343 or GJPKOK_01809 | -
4-amino-4-deoxychorismate synthase | Chorismate + L-Glutamine → 4-amino-4-deoxychorismate + L-Glutamate | cytosol | 2.6.1.85 | GJPKOK_00114 or GJPKOK_00115 or GJPKOK_00431 or (GJPKOK_00115 and GJPKOK_00431) | -
4-aminobenzoate synthase | 4-amino-4-deoxychorismate → 4-Aminobenzoate + H+ + Pyruvate | cytosol | 4.1.3.38 | GJPKOK_00429 or GJPKOK_01989 | -
Dihydropteroate synthase | 4-Aminobenzoate + 6-hydroxymethyl-dihydropterin pyrophosphate → Dihydropteroate + Diphosphate | cytosol | 2.5.1.15 | GJPKOK_03908 | -
Dihydrofolate synthase | ATP + Dihydropteroate + L-Glutamate → ADP + 7,8-Dihydrofolate + H+ + Phosphate | cytosol | 6.3.2.12, 6.3.2.17 | GJPKOK_01873 | -
Dihydrofolate reductase | 7,8-Dihydrofolate + H+ + NADPH ⇌ NADP+ + 5,6,7,8-Tetrahydrofolate | cytosol | 1.5.1.3 | GJPKOK_00811 | -
1-deoxy-D-xylulose 5-phosphate synthase | Glyceraldehyde 3-phosphate + H+ + Pyruvate → CO2 + 1-deoxy-D-xylulose 5-phosphate | cytosol | 2.2.1.7 | GJPKOK_02369 | -
1-deoxy-D-xylulose reductoisomerase | 1-deoxy-D-xylulose 5-phosphate + H+ + NADPH → 2-C-methyl-D-erythritol 4-phosphate + NADP+ | cytosol | 1.1.1.267 | GJPKOK_02677 | -
2-C-methyl-D-erythritol 4-phosphate cytidylyltransferase | 2-C-methyl-D-erythritol 4-phosphate + CTP + H+ → 4-(cytidine 5'-diphospho)-2-C-methyl-D-erythritol + Diphosphate | cytosol | 2.7.7.60 | GJPKOK_03422 | -
4-(cytidine 5'-diphospho)-2-C-methyl-D-erythritol kinase | 4-(cytidine 5'-diphospho)-2-C-methyl-D-erythritol + ATP → 2-phospho-4-(cytidine 5'-diphospho)-2-C-methyl-D-erythritol + ADP + H+ | cytosol | 2.7.1.148 | GJPKOK_02831 | -
2-C-methyl-D-erythritol 2,4-cyclodiphosphate synthase | 2-phospho-4-(cytidine 5'-diphospho)-2-C-methyl-D-erythritol → 2-C-methyl-D-erythritol 2,4-cyclodiphosphate + CMP | cytosol | 4.6.1.12 | GJPKOK_03421 | -
Thiazole phosphate synthesis | ATP + L-Cysteine + 1-deoxy-D-xylulose 5-phosphate + L-Tyrosine → 4-Hydroxy-benzyl alcohol + 4-Methyl-5-(2-phosphoethyl)-thiazole + L-Alanine + AMP + CO2 + H2O + H+ + Diphosphate | cytosol | - | GJPKOK_01461 or GJPKOK_01462 or GJPKOK_03882 | -
Thiamine-phosphate diphosphorylase | 2-Methyl-4-amino-5-hydroxymethylpyrimidine diphosphate + 4-Methyl-5-(2-phosphoethyl)-thiazole + H+ → Diphosphate + Thiamin monophosphate | cytosol | 2.5.1.3 | GJPKOK_01458 | -
Thiamine-phosphate kinase | ATP + Thiamin monophosphate → ADP + Thiamine diphosphate | cytosol | 2.7.4.16 | GJPKOK_01764 | -
Thiamin pyrophosphatase | H2O + Thiamine diphosphate → H+ + Phosphate + Thiamin monophosphate | cytosol | 3.6.1.-, 3.6.1.15 | GJPKOK_03338 | -
Biotin synthase (ala-L producing) | L-Cysteine + Dethiobiotin ⇌ L-Alanine + Biotin + 2 H+ | cytosol | - | GJPKOK_03282 | -
Glutamyl-tRNA synthetase | ATP + L-Glutamate + TRNA (Glu) → AMP + L-Glutamyl-tRNA(Glu) + Diphosphate | cytosol | 6.1.1.17, 6.1.1.24 | GJPKOK_00287 or GJPKOK_01747 | -
Glutamyl-tRNA reductase | L-Glutamyl-tRNA(Glu) + H+ + NADPH → L-Glutamate 1-semialdehyde + NADP+ + TRNA (Glu) | cytosol | 1.2.1.70 | GJPKOK_01468 or GJPKOK_02128 | -
Glutamate-1-semialdehyde aminotransferase | L-Glutamate 1-semialdehyde ⇌ 5-Amino-4-oxopentanoate | cytosol | 5.4.3.8 | GJPKOK_01480 | -
Porphobilinogen synthase | 2 5-Amino-4-oxopentanoate → 2 H2O + H+ + Porphobilinogen | cytosol | 4.2.1.24 | GJPKOK_01478 | -
Hydroxymethylbilane synthase | H2O + 4 Porphobilinogen → Hydroxymethylbilane + 4 Ammonium | cytosol | 2.5.1.61, 4.3.1.8 | GJPKOK_01475 or GJPKOK_01476 | -
Uroporphyrinogen-III synthase | Hydroxymethylbilane → H2O + Uroporphyrinogen III | cytosol | 4.2.1.75 | GJPKOK_01477 | -
Uroporphyrinogen methyltransferase | 2 S-Adenosyl-L-methionine + Uroporphyrinogen III → 2 S-Adenosyl-L-homocysteine + Dihydrosirohydrochlorin + H+ | cytosol | 2.1.1.107 | GJPKOK_01149 or GJPKOK_02807 | -
Sirohydrochlorin dehydrogenase (NAD) | Dihydrosirohydrochlorin + NAD+ → H+ + NADH + Sirohydrochlorin | cytosol | 1.3.1.76 | GJPKOK_01149 or GJPKOK_02807 | -
Sirohydrochlorin ferrochelatase | Fe2+ + Sirohydrochlorin → 3 H+ + Siroheme | cytosol | 4.99.1.4 | GJPKOK_01138 or GJPKOK_01149 or GJPKOK_02807 | -
Uroporphyrinogen decarboxylase (uroporphyrinogen III) | 4 H+ + Uroporphyrinogen III → 4 CO2 + Coproporphyrinogen III | cytosol | 4.1.1.37 | GJPKOK_01469 | -
Coproporphyrinogen oxidase (O2 required) | Coproporphyrinogen III + 2 H+ + O2 → 2 CO2 + 2 H2O + Protoporphyrinogen IX | cytosol | 1.3.3.3 | GJPKOK_02035 | -
Protoporphyrinogen oxidase (aerobic) | 1.5 O2 + Protoporphyrinogen IX → 3 H2O + Protoporphyrin | cytosol | 1.3.3.4 | GJPKOK_01470 or GJPKOK_03805 | -
Ferrochelatase | Fe2+ + Protoporphyrin → 2 H+ + Protoheme | cytosol | 4.99.1.1 | GJPKOK_01473 | -
Heme O synthase | Farnesyl diphosphate + H2O + Protoheme → Heme O C49H56FeN4O5 + Diphosphate | cytosol | 2.5.1.- | GJPKOK_02189 | -
FCLT2 | Protoporphyrin + Iron(II) mycobactin T → 2 H+ + Protoheme + Mycobactin T | cytosol | - | GJPKOK_01473 | -
Oxygen Independent coproporphyrinogen-III oxidase | 2 S-Adenosyl-L-methionine + Coproporphyrinogen III → 2 CO2 + 2 5'-Deoxyadenosine + 2 L-Methionine + Protoporphyrinogen IX | cytosol | 1.3.98.3, 1.3.99.22 | GJPKOK_02035 | -
5'-deoxyadenosine nuclosidase | 5'-Deoxyadenosine + H2O → 5'-deoxyribose + Adenine | cytosol | - | - | -
Pyridoxal 5-phosphate synthase | Glyceraldehyde 3-phosphate + L-Glutamine + D-Ribulose 5-phosphate ⇌ L-Glutamate + H+ + 3 H2O + Phosphate + Pyridoxal 5'-phosphate | cytosol | 4.3.3.6 | GJPKOK_01959 and GJPKOK_01965 | -
Pyridoxal 5-phosphate phosphatase | H2O + Pyridoxal 5'-phosphate → Phosphate + Pyridoxal | cytosol | 3.1.3.74 | GJPKOK_03616 or GJPKOK_03922 or GJPKOK_03960 | -
S-adenosylmethione:2-demthylmenaquinole methyltransferase (menaquinone 8) | 2-Demethylmenaquinol 8 + S-Adenosyl-L-methionine → S-Adenosyl-L-homocysteine + H+ + Menaquinol 8 | cytosol | 2.1.1.163 | GJPKOK_01131 | -
4-amino-2-methyl-5-phosphomethylpyrimidine synthetase | 5-amino-1-(5-phospho-D-ribosyl)imidazole + H2O + NAD+ → 4-Amino-2-methyl-5-phosphomethylpyrimidine + 2 Formate + 3 H+ + NADH | cytosol | - | GJPKOK_01789 | -
Phosphomethylpyrimidine kinase | 4-Amino-2-methyl-5-phosphomethylpyrimidine + ATP → 2-Methyl-4-amino-5-hydroxymethylpyrimidine diphosphate + ADP | cytosol | 2.7.4.7 | GJPKOK_01880 or GJPKOK_03546 | -
2-Methyl-4-amino-5-hydroxymethylpyrimidine diphosphatase | 2-Methyl-4-amino-5-hydroxymethylpyrimidine diphosphate + H2O → 4-Amino-2-methyl-5-phosphomethylpyrimidine + H+ + Phosphate | cytosol | - | GJPKOK_03338 | -
Aspartate 1-decarboxylase | L-Aspartate + H+ → Beta-Alanine + CO2 | cytosol | 4.1.1.11, 4.1.1.15 | GJPKOK_00370 | -
Pantothenate synthase | Beta-Alanine + ATP + (R)-Pantoate → AMP + H+ + (R)-Pantothenate + Diphosphate | cytosol | 6.3.2.1 | GJPKOK_02537 or GJPKOK_03901 | -
Pantothenate kinase | ATP + (R)-Pantothenate → D-4'-Phosphopantothenate + ADP + H+ | cytosol | 2.7.1.33 | GJPKOK_01341 | -
L-aspartate oxidase | L-Aspartate + Fumarate → H+ + Iminoaspartate + Succinate | cytosol | 1.5.99 | GJPKOK_01716 | -
Quinolinate synthase | Dihydroxyacetone phosphate + Iminoaspartate → 2 H2O + Phosphate + Quinolinate | cytosol | 2.5.1.72 | GJPKOK_01715 | -
Nicotinate-nucleotide diphosphorylase (carboxylating) | 2 H+ + 5-Phospho-alpha-D-ribose 1-diphosphate + Quinolinate → CO2 + Nicotinate D-ribonucleotide + Diphosphate | cytosol | 2.4.2.19 | GJPKOK_01717 | -
L-aspartate oxidase | L-Aspartate + O2 → Hydrogen peroxide + H+ + Iminoaspartate | cytosol | 1.4.3.16 | GJPKOK_01716 | -
3,4-Dihydroxy-2-butanone-4-phosphate synthase | D-Ribulose 5-phosphate → 3,4-dihydroxy-2-butanone 4-phosphate + Formate + H+ | cytosol | 4.1.99.12 | GJPKOK_02246 or GJPKOK_02324 | -
Riboflavin synthase | 4-(1-D-Ribitylamino)-5-aminouracil + 3,4-dihydroxy-2-butanone 4-phosphate → 6,7-Dimethyl-8-(1-D-ribityl)lumazine + 2 H2O + Phosphate | cytosol | 2.5.1.78, 2.5.1.9 | GJPKOK_02323 or GJPKOK_03113 | -
Riboflavin synthase | 2 6,7-Dimethyl-8-(1-D-ribityl)lumazine → 4-(1-D-Ribitylamino)-5-aminouracil + Riboflavin | cytosol | 2.5.1.9 | GJPKOK_02326 or GJPKOK_03113 | -
Riboflavin kinase | ATP + Riboflavin → H+ + ADP + FMN | cytosol | 2.7.1.26 | GJPKOK_02648 | -
FMN adenylyltransferase | ATP + FMN + H+ → FAD + Diphosphate | cytosol | 2.7.7.2 | GJPKOK_02648 | -
FMN reductase | FMN + H+ + NADH → Reduced FMN + NAD+ | cytosol | 1.5.1.-, 1.5.1.36, 1.5.1.39, 1.5.1.41, 1.5.1.42 | GJPKOK_00178 | -
1-hydroxy-2-methyl-2-(E)-butenyl 4-diphosphate reductase (dmpp) | 1-hydroxy-2-methyl-2-(E)-butenyl 4-diphosphate + H+ + NADH → Dimethylallyl diphosphate + H2O + NAD+ | cytosol | 1.17.1.2 | GJPKOK_01411 or GJPKOK_02225 | -
Dimethylallyltranstransferase | Dimethylallyl diphosphate + Isopentenyl diphosphate → Geranyl diphosphate + Diphosphate | cytosol | 2.5.1.1 | GJPKOK_02509 | -
Geranyltranstransferase | Geranyl diphosphate + Isopentenyl diphosphate → Farnesyl diphosphate + Diphosphate | cytosol | 2.5.1.10 | GJPKOK_02881 | -
Octaprenyl pyrophosphate synthase | Farnesyl diphosphate + 5 Isopentenyl diphosphate → All-trans-Octaprenyl diphosphate + 5 Diphosphate | cytosol | 2.5.1.90 | - | -
1,4-dihydroxy-2-naphthoate octaprenyltransferase | 1,4-Dihydroxy-2-naphthoate + All-trans-Octaprenyl diphosphate → 2-Demethylmenaquinone 8 + CO2 + H+ + Diphosphate | cytosol | - | GJPKOK_00897 | -
S-adenosylmethione:2-demethylmenaquinone methyltransferase | 2-Demethylmenaquinone 8 + S-Adenosyl-L-methionine → S-Adenosyl-L-homocysteine + H+ + Menaquinone 8 | cytosol | - | GJPKOK_00436 or GJPKOK_01131 | -
Isopentenyl-diphosphate D-isomerase | Isopentenyl diphosphate ⇌ Dimethylallyl diphosphate | cytosol | 5.3.3.2 | - | -
DTBTST | 2 S-Adenosyl-L-methionine + Dethiobiotin + Sulfur → Biotin + 2 5'-Deoxyadenosine + 2 L-Methionine | cytosol | - | GJPKOK_03282 | -
1-Deoxy-D-xylulose kinase | ATP + 1-deoxy-D-xylulose → ADP + 1-deoxy-D-xylulose 5-phosphate + H+ | cytosol | 2.7.1 | GJPKOK_02994 | -
GDP diphosphokinase | ATP + GDP → AMP + H+ + Guanosine 3',5'-bis(diphosphate) | cytosol | 2.7.6.5 | GJPKOK_00288 or GJPKOK_04004 | -
Guanosine-3',5'-bis(diphosphate) 3'-diphosphatase | H2O + Guanosine 3',5'-bis(diphosphate) → GDP + Diphosphate | cytosol | 3.1.7.2 | GJPKOK_00288 or GJPKOK_04004 | -
Glutathione oxidoreductase | Oxidized glutathione + H+ + NADPH ⇌ 2 Reduced glutathione + NADP+ | cytosol | 1.8.1.7 | GJPKOK_00999 or GJPKOK_02363 | -
Glutathione hydralase (periplasmic) | Reduced glutathione + H2O → Cys Gly + L-Glutamate | periplasm | 3.4.19.13 | GJPKOK_00291 | -
GTP cyclohydrolase I | GTP + H2O → 2-Amino-4-hydroxy-6-(erythro-1,2,3-trihydroxypropyl)dihydropteridine triphosphate + Formate + H+ | cytosol | 3.5.4.16 | GJPKOK_03909 | -
Dihydroneopterin triphosphate pyrophosphatase | 2-Amino-4-hydroxy-6-(erythro-1,2,3-trihydroxypropyl)dihydropteridine triphosphate + H2O → Dihydroneopterin monophosphate + H+ + Diphosphate | cytosol | 3.6.1.67 | GJPKOK_01714 or GJPKOK_02551 or GJPKOK_02592 or GJPKOK_03465 | -
Dihydroneopterin monophosphate dephosphorylase | Dihydroneopterin monophosphate + H2O → Dihydroneopterin + Phosphate | cytosol | 3.6.1.- | GJPKOK_01714 or GJPKOK_03465 | -
Dihydroneopterin aldolase reversible | Dihydroneopterin ⇌ 6-hydroxymethyl dihydropterin + Glycolaldehyde | cytosol | 4.1.2.25 | GJPKOK_03907 | -
6-hydroxymethyl-dihydropterin pyrophosphokinase | 6-hydroxymethyl dihydropterin + ATP → 6-hydroxymethyl-dihydropterin pyrophosphate + AMP + H+ | cytosol | 2.7.6.3 | GJPKOK_03906 | -
GTP cyclohydrolase II (25drapp) | GTP + 3 H2O → 2,5-Diamino-6-(ribosylamino)-4-(3H)-pyrimidinone 5'-phosphate + Formate + 2 H+ + Diphosphate | cytosol | 3.5.4.25 | GJPKOK_02246 or GJPKOK_02324 or GJPKOK_02325 | -
Diaminohydroxyphosphoribosylaminopryrimidine deaminase (25drapp) | 2,5-Diamino-6-(ribosylamino)-4-(3H)-pyrimidinone 5'-phosphate + H2O + H+ → 5-Amino-6-(5'-phosphoribosylamino)uracil + Ammonium | cytosol | 3.5.4.26 | GJPKOK_02327 | -
5-amino-6-(5-phosphoribosylamino)uracil reductase | 5-Amino-6-(5'-phosphoribosylamino)uracil + H+ + NADPH → 5-Amino-6-(5'-phosphoribitylamino)uracil + NADP+ | cytosol | 1.1.1.193 | GJPKOK_02327 | -
Pyrimidine phosphatase | 5-Amino-6-(5'-phosphoribitylamino)uracil + H2O → 4-(1-D-Ribitylamino)-5-aminouracil + Phosphate | cytosol | 3.1.3.-, 3.1.3.104 | GJPKOK_03113 | -
GTP diphosphokinase | ATP + GTP → AMP + Guanosine 3'-diphosphate 5'-triphosphate + H+ | cytosol | 2.7.6.5 | GJPKOK_00288 or GJPKOK_01973 or GJPKOK_00288 | -
Guanosine 3'-diphosphate 5'-triphosphate 3'-diphosphatase | Guanosine 3'-diphosphate 5'-triphosphate + H2O → GTP + Diphosphate | cytosol | 3.1.7.2 | GJPKOK_00288 | -
Hydroxymethylpyrimidine kinase (ATP) | 4-Amino-5-hydroxymethyl-2-methylpyrimidine + ATP → 4-Amino-2-methyl-5-phosphomethylpyrimidine + ADP + H+ | cytosol | 2.7.1.49 | GJPKOK_01880 or GJPKOK_03546 | -
Isochorismate synthase | Chorismate ⇌ Isochorismate | cytosol | 5.4.4.2 | GJPKOK_01130 | -
Isochorismatase | H2O + Isochorismate → 2,3-Dihydro-2,3-dihydroxybenzoate + Pyruvate | cytosol | 3.3.2.1 | GJPKOK_03829 | -
2,3-dihydro-2,3-dihydroxybenzoate dehydrogenase | 2,3-Dihydro-2,3-dihydroxybenzoate + NAD+ ⇌ 2,3-Dihydroxybenzoate + H+ + NADH | cytosol | 1.3.1.28 | GJPKOK_00625 or GJPKOK_03785 | -
2,3-dihydroxybenzoate adenylate synthase | 2,3-Dihydroxybenzoate + ATP + H+ → (2,3-Dihydroxybenzoyl)adenylate + Diphosphate | cytosol | 2.7.7.58 | - | -
Enterochelin synthase | 3 (2,3-Dihydroxybenzoyl)adenylate + 3 L-seryl-AMP → 6 AMP + Enterochelin + 9 H+ | cytosol | - | - | -
2-succinyl-5-enolpyruvyl-6-hydroxy-3-cyclohexene-1-carboxylate synthase | 2-Oxoglutarate + H+ + Isochorismate → 2-succinyl-5-enolpyruvyl-6-hydroxy-3-cyclohexene-1-carboxylate + CO2 | cytosol | 2.2.1.9 | GJPKOK_01125 | -
2-succinyl-6-hydroxy-2,4-cyclohexadiene 1-carboxylate synthase | 2-succinyl-5-enolpyruvyl-6-hydroxy-3-cyclohexene-1-carboxylate → 2-Succinyl-6-hydroxy-2,4-cyclohexadiene-1-carboxylate + Pyruvate | cytosol | 4.2.99.20 | GJPKOK_00265 or GJPKOK_01125 | -
O-succinylbenzoate-CoA synthase | 2-Succinyl-6-hydroxy-2,4-cyclohexadiene-1-carboxylate → H2O + O-Succinylbenzoate | cytosol | 4.2.1.113 | - | -
O-succinylbenzoate-CoA ligase | ATP + CoA + O-Succinylbenzoate → AMP + Diphosphate + O-Succinylbenzoyl-CoA | cytosol | 6.2.1.26 | GJPKOK_00899 and GJPKOK_01122 | -
1,4-dihydroxy-2-napthoyl-CoA synthase | H+ + O-Succinylbenzoyl-CoA → 1,4-dihydroxy-2-napthoyl-CoA + H2O | cytosol | - | GJPKOK_00623 | -
1,4-dihydroxy-2-napthoyl-CoA thioesterase | 1,4-dihydroxy-2-napthoyl-CoA + H2O → CoA + 1,4-Dihydroxy-2-naphthoate + H+ | cytosol | - | GJPKOK_00919 | -
Naphthoate synthase | O-Succinylbenzoyl-CoA → CoA + 1,4-Dihydroxy-2-naphthoate | cytosol | 4.1.3.36 | GJPKOK_00623 or GJPKOK_00628 or GJPKOK_00900 | -
1-hydroxy-2-methyl-2-(E)-butenyl 4-diphosphate reductase (ipdp) | 1-hydroxy-2-methyl-2-(E)-butenyl 4-diphosphate + H+ + NADH → H2O + Isopentenyl diphosphate + NAD+ | cytosol | 1.17.1.2 | GJPKOK_02225 | -
L threonine kinase | ATP + L-Threonine → ADP + H+ + L-Threonine O-3-phosphate | cytosol | 2.7.1.177 | GJPKOK_02512 | -
3-methyl-2-oxobutanoate hydroxymethyltransferase | 3-Methyl-2-oxobutanoate + H2O + 5,10-Methylenetetrahydrofolate → 2-Dehydropantoate + 5,6,7,8-Tetrahydrofolate | cytosol | 2.1.2.11 | GJPKOK_02473 | -
2-dehydropantoate 2-reductase | 2-Dehydropantoate + H+ + NADPH → NADP+ + (R)-Pantoate | cytosol | 1.1.1.169 | GJPKOK_01736 or GJPKOK_03902 | -
NAD diphosphatase | H2O + NAD+ → AMP + 2 H+ + NMN | cytosol | 3.6.1.22, 3.6.1.9 | GJPKOK_01491 or GJPKOK_02758 | -
Nicotinamide-nucleotide adenylyltransferase | ATP + H+ + NMN → NAD+ + Diphosphate | cytosol | 2.7.7.1, 2.7.7.18 | GJPKOK_01887 | -
NMN nucleosidase | H2O + NMN → H+ + Nicotinamide + Alpha-D-Ribose 5-phosphate | cytosol | 3.2.2.14 | GJPKOK_03058 | -
Nicotinamidase | H2O + Nicotinamide → Nicotinate + Ammonium | cytosol | 3.5.1.19 | GJPKOK_01676 or GJPKOK_03829 | -
PDBL_4 | Dihydroxyacetone phosphate + L-Glutamine + Alpha-D-Ribose 5-phosphate → L-Glutamate + 3 H2O + H+ + Phosphate + Pyridoxal 5'-phosphate | cytosol | - | GJPKOK_01959 and GJPKOK_01965 | -
NAD kinase | ATP + NAD+ → ADP + H+ + NADP+ | cytosol | 2.7.1.23 | GJPKOK_02558 | -
NAD nucleosidase | H2O + NAD+ → ADPribose + H+ + Nicotinamide | cytosol | 3.2.2.5, 3.2.2.6, 3.5.1.- | - | -
NAD synthase (nh3) | ATP + Deamino-NAD+ + Ammonium → AMP + H+ + NAD+ + Diphosphate | cytosol | 6.3.1.5, 6.3.5.1 | GJPKOK_03639 | -
PDBL_3 | Dihydroxyacetone phosphate + L-Glutamine + D-Ribulose 5-phosphate → L-Glutamate + 3 H2O + H+ + Phosphate + Pyridoxal 5'-phosphate | cytosol | - | GJPKOK_01959 and GJPKOK_01965 | -
Erythronate 4-phosphate (4per) dehydrogenase | 4-Phospho-D-erythronate + NAD+ ⇌ H+ + NADH + 2-Oxo-3-hydroxy-4-phosphobutanoate | cytosol | 1.1.1.290 | GJPKOK_03553 | -
Phosphopantothenoylcysteine decarboxylase | N-((R)-4-Phosphopantothenoyl)-L-cysteine + H+ → CO2 + Pantetheine 4'-phosphate | cytosol | 4.1.1.36 | GJPKOK_02012 | -
Pantetheine-phosphate adenylyltransferase | ATP + H+ + Pantetheine 4'-phosphate → Dephospho-CoA + Diphosphate | cytosol | 2.7.7.3 | GJPKOK_01773 | -
Dephospho-CoA kinase | ATP + Dephospho-CoA → ADP + CoA + H+ | cytosol | 2.7.1.24 | GJPKOK_02222 | -
(L-seryl)adenylate synthase | ATP + H+ + L-Serine ⇌ Diphosphate + L-seryl-AMP | cytosol | - | GJPKOK_02584 | -
Pyridoxine 5-phosphate phosphatase | H2O + Pyridoxine 5'-phosphate → Phosphate + Pyridoxine | cytosol | 3.1.3.74 | GJPKOK_03960 | -
Pyridoxine kinase | ATP + Pyridoxine → ADP + H+ + Pyridoxine 5'-phosphate | cytosol | 2.7.1.35 | - | -

Genes: GJPKOK_03338, GJPKOK_01343, GJPKOK_01809, GJPKOK_00429, GJPKOK_01989, GJPKOK_00114, GJPKOK_00115, GJPKOK_00431, GJPKOK_01131, GJPKOK_00436, GJPKOK_01789, GJPKOK_02327, GJPKOK_00370, GJPKOK_01716, GJPKOK_03282, GJPKOK_02831, GJPKOK_02035, GJPKOK_02246, GJPKOK_02324, GJPKOK_00625, GJPKOK_03785, GJPKOK_00811, GJPKOK_01873, GJPKOK_00897, GJPKOK_00623, GJPKOK_00919, GJPKOK_03907, GJPKOK_03908, GJPKOK_02509, GJPKOK_01411, GJPKOK_02225, GJPKOK_01714, GJPKOK_03465, GJPKOK_02551, GJPKOK_02592, GJPKOK_02222, GJPKOK_01736, GJPKOK_03902, GJPKOK_02677, GJPKOK_02369, GJPKOK_02994, GJPKOK_01473, GJPKOK_02648, GJPKOK_00178, GJPKOK_01480, GJPKOK_00288, GJPKOK_04004, GJPKOK_01468, GJPKOK_02128, GJPKOK_00287, GJPKOK_01747, GJPKOK_02881, GJPKOK_00999, GJPKOK_02363, GJPKOK_00291, GJPKOK_03909, GJPKOK_02325, GJPKOK_01973, GJPKOK_02189, GJPKOK_01475, GJPKOK_01476, GJPKOK_01880, GJPKOK_03546, GJPKOK_03906, GJPKOK_01130, GJPKOK_03829, GJPKOK_02512, GJPKOK_03421, GJPKOK_03422, GJPKOK_02473, GJPKOK_01491, GJPKOK_02758, GJPKOK_02558, GJPKOK_03639, GJPKOK_01887, GJPKOK_03058, GJPKOK_01676, GJPKOK_01717, GJPKOK_00628, GJPKOK_00900, GJPKOK_02537, GJPKOK_03901, GJPKOK_01959, GJPKOK_01965, GJPKOK_03960, GJPKOK_03553, GJPKOK_03113, GJPKOK_01341, GJPKOK_01478, GJPKOK_02012, GJPKOK_01470, GJPKOK_03805, GJPKOK_01773, GJPKOK_03616, GJPKOK_03922, GJPKOK_01715, GJPKOK_02323, GJPKOK_02326, GJPKOK_01125, GJPKOK_02584, GJPKOK_00265, GJPKOK_01149, GJPKOK_02807, GJPKOK_01138, GJPKOK_00899, GJPKOK_01122, GJPKOK_01461, GJPKOK_01462, GJPKOK_03882, GJPKOK_01764, GJPKOK_01458, GJPKOK_01477, GJPKOK_01469

Subsystem: Cofactor and Prosthetic Group Biosynthesis